EMBL GEMs Clostridium ventriculi 2789STDY5834858: Nitrogen metabolism
Organism: Clostridium ventriculi 2789STDY5834858
7 reactions and 4 genes.
The model file names no subsystems; reactions are grouped by the subsystem or pathway that their identifiers have in BiGG, VMH, KEGG or MetaCyc, so a group may be only a fragment of its pathway.

reaction | equation | compartment | EC | gene rule | PMID
Cyanate aminohydrolase | Cyanate + 3 H+ + Bicarbonate => 2 CO2 + Ammonium | cytosol | 4.2.1.104 | WP_055256951.1 | -
Carboxylic acid dissociation | CO2 + H2O <=> Carbonic acid | cytosol | - | WP_055257453.1 | -
Nitrous oxide reductase (nadh) | H+ + Nitrous oxide + Nicotinamide adenine dinucleotide - reduced => H2O + Nicotinamide adenine dinucleotide + Nitrogen | cytosol | 1.7.99.6 | WP_055260173.1 | -
Nitrogenase | 16 ATP + 16 H2O + 4 Ferredoxin (reduced form 4:2) + Nitrogen => 16 ADP + 6 H+ + H2 + 2 Ammonium + 16 Phosphate + 4 Ferredoxin (oxidized form 4:2) | cytosol | - | - | -
Nitric oxide dioxygenase | Nicotinamide adenine dinucleotide - reduced + 2 Nitric oxide + 2 O2 => H+ + Nicotinamide adenine dinucleotide + 2 Nitrate | cytosol | 1.14.12.17 | WP_055259003.1 | -
Nitric oxide dioxygenase | Nicotinamide adenine dinucleotide phosphate - reduced + 2 Nitric oxide + 2 O2 => H+ + Nicotinamide adenine dinucleotide phosphate + 2 Nitrate | cytosol | 1.14.12.17 | WP_055259003.1 | -
Nitrite Reductase (Menaquinole-8, periplasm) | 3 Menaquinol 8 [cytosol] + 2 H+ [periplasm] + Nitrite [periplasm] => 3 Menaquinone 8 [cytosol] + 2 H2O [periplasm] + Ammonium [periplasm] | several | - | - | -